Oxidative Phosphorylation in an organism or community that the file does not name
Subsystem of iEco1345_Sakai (laurashub/BMI206IndividualProject), a genome-scale metabolic model of an organism or community that the file does not name. It holds 54 reactions and 99 genes.

reaction | equation | compartment | EC | gene rule | PMID
r_2DG6P: 2-deoxyglucose-6-phosphatase | 2-deoxy-D-glucose 6-phosphate + H2O -> 2-deoxy-D-glucose + Phosphate | cytosol | - | ECs4898 | -
r_ATPS4RPP: ATP synthase (four protons for one ATP) (periplasm) | ADP [cytosol] + 4 H+ [periplasm] + Phosphate [cytosol] <-> ATP [cytosol] + H2O [cytosol] + 3 H+ [cytosol] | several | 3.6.3.14 | (ECs4673 and ECs4674 and ECs4675 and ECs4676 and ECs4677 and ECs4678 and ECs4679 and ECs4680) or (ECs4673 and ECs4674 and ECs4675 and ECs4676 and ECs4677 and ECs4678 and ECs4679 and ECs4680 and ECs4681) | -
r_CRNBTCT: gamma-butyrobetainyl-CoA: carnitine CoA transferase | gamma-butyrobetainyl-CoA + L-Carnitine <-> L-Carnitinyl-CoA + gamma-butyrobetaine | cytosol | - | ECs3376 | -
r_CRNCAR: carnitine-CoA racemase | L-Carnitinyl-CoA <-> D-carnitinyl-CoA | cytosol | - | ECs3362 | -
r_CRNCBCT: crotonobetainyl-CoA: carnitine CoA transferase | L-Carnitine + crotonobetainyl-CoA <-> L-Carnitinyl-CoA + crotonobetaine | cytosol | - | ECs3377 | -
r_CRNCDH: Carnityl-CoA dehydratse | L-Carnitinyl-CoA <-> crotonobetainyl-CoA + H2O | cytosol | - | ECs3363 | -
r_CTBTCAL2: Crotonobetaine-CoA Ligase | ATP + CoA + crotonobetaine -> ADP + crotonobetainyl-CoA + Phosphate | cytosol | - | ECs3370 | -
r_CRNCAL2: Carnitine-CoA Ligase | ATP + CoA + L-Carnitine -> ADP + L-Carnitinyl-CoA + Phosphate | cytosol | - | ECs3363 | -
r_CRNDCAL2: D-Carnitine-CoA Ligase | ATP + CoA + D-Carnitine -> ADP + D-carnitinyl-CoA + Phosphate | cytosol | - | ECs3369 | -
r_CYTBDPP: cytochrome oxidase bd (ubiquinol-8: 2 protons) (periplasm) | 2 H+ [cytosol] + 0.5 O2 [cytosol] + Ubiquinol-8 [cytosol] -> H2O [cytosol] + 2 H+ [periplasm] + Ubiquinone-8 [cytosol] | several | - | (ECs1134 and ECs1135) or (ECs0768 and ECs0769) | -
r_CYTBO3_4PP: cytochrome oxidase bo3 (ubiquinol-8: 4 protons) (periplasm) | 4 H+ [cytosol] + 0.5 O2 [cytosol] + Ubiquinol-8 [cytosol] -> H2O [cytosol] + 4 H+ [periplasm] + Ubiquinone-8 [cytosol] | several | - | ECs0483 and ECs0484 and ECs0485 and ECs0486 | -
r_FDH4PP: formate dehydrogenase (quinone-8) (periplasm) | Formate [periplasm] + 2 H+ [cytosol] + Ubiquinone-8 [cytosol] -> CO2 [cytosol] + H+ [periplasm] + Ubiquinol-8 [cytosol] | several | 1.2.2.1 | (ECs4818 and ECs4819 and ECs4820) or (ECs2078 and ECs2079 and ECs2080) | -
r_G3PD5: glycerol-3-phosphate dehydrogenase (ubiquinone-8) | Glycerol 3-phosphate + Ubiquinone-8 -> Dihydroxyacetone phosphate + Ubiquinol-8 | cytosol | 1.1.99.5 | (ECs3126 and ECs3127 and ECs3128) or (ECs4269) | -
r_GLCDPP: Glucose dehydrogenase (ubiquinone-8 as acceptor) (periplasm) | D-Glucose [periplasm] + H2O [periplasm] + Ubiquinone-8 [cytosol] -> D-Gluconate [periplasm] + H+ [periplasm] + Ubiquinol-8 [cytosol] | several | - | (ECs0128) or (ECs0917) | -
r_HYD1PP: hydrogenase (ubiquinone-8: 2 protons) (periplasm) | H2 [cytosol] + 2 H+ [cytosol] + Ubiquinone-8 [cytosol] -> 2 H+ [periplasm] + Ubiquinol-8 [cytosol] | several | 1.18.99.1 | (ECs1128 and ECs1129 and ECs1130) or (ECs3879 and ECs3882) or (ECs3575 and ECs3576 and ECs3577 and ECs3578 and ECs3579 and ECs3580) | -
r_LDH_D2: D-lactate dehydrogenase | D-Lactate + Ubiquinone-8 -> Pyruvate + Ubiquinol-8 | cytosol | 1.1.2.4 | ECs5186 | -
r_POX: pyruvate oxidase | H2O + Pyruvate + Ubiquinone-8 -> Acetate + CO2 + Ubiquinol-8 | cytosol | 1.2.2.2 | ECs4436 | -
r_L_LACD2: L-Lactate dehydrogenase (ubiquinone) | L-Lactate + Ubiquinone-8 -> Pyruvate + Ubiquinol-8 | cytosol | 1.1.2.3 | NONE | -
r_NADH16PP: NADH dehydrogenase (ubiquinone-8 and 3 protons) (periplasm) | 4 H+ [cytosol] + NADH [cytosol] + Ubiquinone-8 [cytosol] -> 3 H+ [periplasm] + NAD+ [cytosol] + Ubiquinol-8 [cytosol] | several | 1.6.5.3 | ECs3160 and ECs3161 and ECs3162 and ECs3163 and ECs3164 and ECs3165 and ECs3166 and ECs3167 and ECs3168 and ECs3169 and ECs3170 and ECs3171 and ECs3172 | -
r_NADH5: NADH dehydrogenase (ubiquinone-8 ) | H+ + NADH + Ubiquinone-8 -> NAD+ + Ubiquinol-8 | cytosol | 1.6.5.3 | ECs4751 | -
r_NADPHQR2: NADPH Quinone Reductase (Ubiquinone-8) | H+ + NADPH + Ubiquinone-8 -> NADP+ + Ubiquinol-8 | cytosol | 1.6.99.6 | ECs3910 | -
r_NADTRHD: NAD transhydrogenase | NAD+ + NADPH -> NADH + NADP+ | cytosol | - | (ECs4891) or (ECs2308 and ECs2309) | -
r_NO3R1PP: Nitrate reductase (Ubiquinol-8) (periplasm) | 2 H+ [cytosol] + Nitrate [cytosol] + Ubiquinol-8 [cytosol] -> H2O [cytosol] + 2 H+ [periplasm] + Nitrite [cytosol] + Ubiquinone-8 [cytosol] | several | 1.7.99.4 | (ECs2068 and ECs2069 and ECs2070 and ECs2071) or (ECs1729 and ECs1730 and ECs1731 and ECs1732) | -
r_NTRIR2X: nitrite Reductase (NADH) | 5 H+ + 3 NADH + Nitrite -> 2 H2O + 3 NAD+ + Ammonium | cytosol | - | ECs4216 and ECs4217 | -
r_PPK2R: polyphosphate kinase | ATP + Diphosphate <-> ADP + Inorganic triphosphate | cytosol | 2.7.4.1 | ECs3363 | -
r_PPKR: polyphosphate kinase | ATP + Phosphate <-> ADP + Diphosphate | cytosol | 2.7.4.1 | ECs3363 | -
r_QMO2: quinol monooxygenase (Ubiquinol-8) | 2 O2 + Ubiquinol-8 -> 2 H+ + 2 Superoxide anion + Ubiquinone-8 | cytosol | - | ECs3911 | -
r_R15BPP: phosphoribulokinase | ATP + alpha-D-Ribose 5-phosphate -> ADP + 2 H+ + D-Ribose 1,5-bisphosphate | cytosol | - | ECs4206 | -
r_SUCDI: succinate dehydrogenase (irreversible) | Ubiquinone-8 + Succinate -> Fumarate + Ubiquinol-8 | cytosol | 1.3.99.1 | ECs0746 and ECs0747 and ECs0748 and ECs0749 | -
r_THD2PP: NAD(P) transhydrogenase (periplasm) | 2 H+ [periplasm] + NADH [cytosol] + NADP+ [cytosol] -> 2 H+ [cytosol] + NAD+ [cytosol] + NADPH [cytosol] | several | 1.6.1.1 | ECs2308 and ECs2309 | -
r_TRDR: thioredoxin reductase (NADPH) | H+ + NADPH + Oxidized thioredoxin -> NADP+ + Reduced thioredoxin | cytosol | 1.8.1.9 | (ECs0973 and ECs4714) or (ECs3448) | -
r_CYTBD2PP: cytochrome oxidase bd (menaquinol-8: 2 protons) (periplasm) | 2 H+ [cytosol] + Menaquinol 8 [cytosol] + 0.5 O2 [cytosol] -> H2O [cytosol] + 2 H+ [periplasm] + Menaquinone 8 [cytosol] | several | - | ECs1134 and ECs1135 | -
r_FDH5PP: Formate Dehydrogenase (menaquinone-8) (periplasm) | Formate [periplasm] + 2 H+ [cytosol] + Menaquinone 8 [cytosol] -> CO2 [cytosol] + H+ [periplasm] + Menaquinol 8 [cytosol] | several | 1.2.2.1 | (ECs2078 and ECs2079 and ECs2080) or (ECs4818 and ECs4819 and ECs4820) | -
r_DMSOR1: Dimethyl sulfoxide reductase (Menaquinol 8) | Dimethyl sulfoxide + Menaquinol 8 -> Dimethyl sulfide + H2O + Menaquinone 8 | cytosol | - | (ECs2293 and ECs2294 and ECs2295 and ECs2296) or (ECs0979 and ECs0980 and ECs0981) or (ECs3384) | -
r_G3PD6: glycerol-3-phosphate dehydrogenase (menaquinone-8) | Glycerol 3-phosphate + Menaquinone 8 -> Dihydroxyacetone phosphate + Menaquinol 8 | cytosol | 1.1.99.5 | ECs3126 and ECs3127 and ECs3128 | -
r_DMSOR1PP: Dimethyl sulfoxide reductase (Menaquinol 8) (periplasm) | Dimethyl sulfoxide [periplasm] + Menaquinol 8 [cytosol] -> Dimethyl sulfide [periplasm] + H2O [periplasm] + Menaquinone 8 [cytosol] | several | - | ECs2582 and ECs2583 | -
r_HYD2PP: Hydrogenase (menaquinone8: 2 protons) (periplasm) | H2 [cytosol] + 2 H+ [cytosol] + Menaquinone 8 [cytosol] -> 2 H+ [periplasm] + Menaquinol 8 [cytosol] | several | 1.18.99.1 | (ECs1128 and ECs1129 and ECs1130) or (ECs3879 and ECs3882) | -
r_NO3R2PP: Nitrate reductase (Menaquinol-8) (periplasm) | 2 H+ [cytosol] + Menaquinol 8 [cytosol] + Nitrate [cytosol] -> H2O [cytosol] + 2 H+ [periplasm] + Menaquinone 8 [cytosol] + Nitrite [cytosol] | several | - | (ECs2068 and ECs2069 and ECs2070 and ECs2071) or (ECs1729 and ECs1730 and ECs1731 and ECs1732) | -
r_L_LACD3: L-Lactate dehydrogenase (menaquinone) | L-Lactate + Menaquinone 8 -> Menaquinol 8 + Pyruvate | cytosol | 1.1.2.3 | NONE | -
r_QMO3: quinol monooxygenase (menaquinol 8) | Menaquinol 8 + 2 O2 -> 2 H+ + Menaquinone 8 + 2 Superoxide anion | cytosol | - | ECs3911 | -
r_NADH10: NADH dehydrogenase (menaquinone-8 and 0 protons) | H+ + Menaquinone 8 + NADH -> Menaquinol 8 + NAD+ | cytosol | 1.6.5.3 | ECs4751 | -
r_TMAOR1: Trimethylamine N-oxide reductase (menaquinol 8) | H+ + Menaquinol 8 + Trimethylamine N-oxide -> H2O + Menaquinone 8 + trimethylamine | cytosol | - | (ECs2293 and ECs2294 and ECs2295 and ECs2296) or (ECs0979 and ECs0980 and ECs0981) | -
r_NADH17PP: NADH dehydrogenase (menaquinone-8 and 3 protons) (periplasm) | 4 H+ [cytosol] + Menaquinone 8 [cytosol] + NADH [cytosol] -> 3 H+ [periplasm] + Menaquinol 8 [cytosol] + NAD+ [cytosol] | several | 1.6.5.3 | ECs3160 and ECs3161 and ECs3162 and ECs3163 and ECs3164 and ECs3165 and ECs3166 and ECs3167 and ECs3168 and ECs3169 and ECs3170 and ECs3171 and ECs3172 | -
r_TMAOR1PP: Trimethylamine N-oxide reductase (menaquinol 8) (periplasm) | H+ [periplasm] + Menaquinol 8 [cytosol] + Trimethylamine N-oxide [periplasm] -> H2O [periplasm] + Menaquinone 8 [cytosol] + trimethylamine [periplasm] | several | - | (ECs2582 and ECs2583) or (ECs1151 and ECs1152) | -
r_NADPHQR3: NADPH Quinone Reductase (Menaquinone-8) | H+ + Menaquinone 8 + NADPH -> Menaquinol 8 + NADP+ | cytosol | 1.6.99.6 | ECs3910 | -
r_DMSOR2: Dimethyl sulfoxide reductase (Demethylmenaquinol 8) | 2-Demethylmenaquinol 8 + Dimethyl sulfoxide -> 2-Demethylmenaquinone 8 + Dimethyl sulfide + H2O | cytosol | - | ECs0979 and ECs0980 and ECs0981 | -
r_G3PD7: glycerol-3-phosphate dehydrogenase (demethylmenaquinone-8) | 2-Demethylmenaquinone 8 + Glycerol 3-phosphate -> 2-Demethylmenaquinol 8 + Dihydroxyacetone phosphate | cytosol | 1.1.99.5 | ECs3126 and ECs3127 and ECs3128 | -
r_DMSOR2PP: Dimethyl sulfoxide reductase (Demethylmenaquinol 8) (periplasm) | 2-Demethylmenaquinol 8 [cytosol] + Dimethyl sulfoxide [periplasm] -> 2-Demethylmenaquinone 8 [cytosol] + Dimethyl sulfide [periplasm] + H2O [periplasm] | several | - | ECs2582 and ECs2583 | -
r_HYD3PP: Hydrogenase (Demethylmenaquinone-8: 2 protons) (periplasm) | 2-Demethylmenaquinone 8 [cytosol] + H2 [cytosol] + 2 H+ [cytosol] -> 2-Demethylmenaquinol 8 [cytosol] + 2 H+ [periplasm] | several | 1.18.99.1 | (ECs1128 and ECs1129 and ECs1130) or (ECs3879 and ECs3882) | -
r_TMAOR2: Trimethylamine N-oxide reductase (demethylmenaquinol 8) | 2-Demethylmenaquinol 8 + H+ + Trimethylamine N-oxide -> 2-Demethylmenaquinone 8 + H2O + trimethylamine | cytosol | - | ECs0979 and ECs0980 and ECs0981 | -
r_NADH18PP: NADH dehydrogenase (demethylmenaquinone-8 and 3 protons) (periplasm) | 2-Demethylmenaquinone 8 [cytosol] + 4 H+ [cytosol] + NADH [cytosol] -> 2-Demethylmenaquinol 8 [cytosol] + 3 H+ [periplasm] + NAD+ [cytosol] | several | 1.6.5.3 | ECs3160 and ECs3161 and ECs3162 and ECs3163 and ECs3164 and ECs3165 and ECs3166 and ECs3167 and ECs3168 and ECs3169 and ECs3170 and ECs3171 and ECs3172 | -
r_TMAOR2PP: Trimethylamine N-oxide reductase (demethylmenaquinol 8) (periplasm) | 2-Demethylmenaquinol 8 [cytosol] + H+ [periplasm] + Trimethylamine N-oxide [periplasm] -> 2-Demethylmenaquinone 8 [cytosol] + H2O [periplasm] + trimethylamine [periplasm] | several | - | (ECs2582 and ECs2583) or (ECs1151 and ECs1152) | -
r_NADH9: NADH dehydrogenase (demethylmenaquinone-8 and 0 protons) | 2-Demethylmenaquinone 8 + H+ + NADH -> 2-Demethylmenaquinol 8 + NAD+ | cytosol | 1.6.5.3 | ECs4751 | -
r_NADPHQR4: NADPH Quinone Reductase (2-Demethylmenaquinone-8) | 2-Demethylmenaquinone 8 + H+ + NADPH -> 2-Demethylmenaquinol 8 + NADP+ | cytosol | 1.6.99.6 | ECs3910 | -

Genes: ECs4898, ECs4673, ECs4674, ECs4675, ECs4676, ECs4677, ECs4678, ECs4679, ECs4680, ECs4681, ECs3376, ECs3363, ECs3362, ECs3377, ECs3369, ECs3370, ECs1134, ECs1135, ECs0768, ECs0769, ECs0483, ECs0484, ECs0485, ECs0486, ECs2293, ECs2294, ECs2295, ECs2296, ECs0979, ECs0980, ECs0981, ECs3384, ECs2582, ECs2583, ECs4818, ECs4819, ECs4820, ECs2078, ECs2079, ECs2080, ECs3126, ECs3127, ECs3128, ECs4269, ECs0128, ECs0917, ECs1128, ECs1129, ECs1130, ECs3879, ECs3882, ECs3575, ECs3576, ECs3577, ECs3578, ECs3579, ECs3580, ECs5186, NONE, ECs4751, ECs3160, ECs3161, ECs3162, ECs3163, ECs3164, ECs3165, ECs3166, ECs3167, ECs3168, ECs3169, ECs3170, ECs3171, ECs3172, ECs3910, ECs4891, ECs2308, ECs2309, ECs2068, ECs2069, ECs2070, ECs2071, ECs1729, ECs1730, ECs1731, ECs1732, ECs4216, ECs4217, ECs4436, ECs3911, ECs4206, ECs0746, ECs0747, ECs0748, ECs0749, ECs1151, ECs1152, ECs0973, ECs4714, ECs3448